Lactobacillus sp. UBA5804 (Tjmoutinho/Lactobacillus): Peptidoglycan biosynthesis
Organism: Lactobacillus sp. UBA5804
7 reactions and 5 genes.
The model file names no subsystems; reactions are grouped by the subsystem or pathway that their identifiers have in BiGG, VMH, KEGG or MetaCyc, so a group may be only a fragment of its pathway.

1. UDP-N-acetylmuramoyl-L-alanyl-D-glutamate:L-lysine gamma-ligase (ADP-forming), EC 6.3.2.7
   ATP + L-Lysine + UDP-N-acetylmuramoyl-L-alanyl-D-glutamate ⇌ ADP + Phosphate + H+ + UDP-N-acetylmuramoyl-L-alanyl-D-glutamyl-L-lysine  (cytosol)
   Genes: 1946728_._3_._peg_._404

2. Undecaprenyl-diphosphate phosphohydrolase, EC 3.6.1.27
   H2O + Bactoprenyl diphosphate → Phosphate + 2 H+ + Undecaprenylphosphate  (cytosol)
   Genes: 1946728_._3_._peg_._525

3. UDPMurAc(oyl-L-Ala-D-gamma-Glu-L-Lys-D-Ala-D-Ala):undecaprenyl-phosphate phospho-N-acetylmuramoyl-pentapeptide-transferase, EC 2.7.8.13
   Undecaprenylphosphate + UDPMurAc(oyl-L-Ala-D-gamma-Glu-L-Lys-D-Ala-D-Ala) ⇌ UMP + MurAc(oyl-L-Ala-D-gamma-Glu-L-Lys-D-Ala-D-Ala)-diphospho- undecaprenol  (cytosol)
   Genes: 1946728_._3_._peg_._275

4. UDP-N-acetylmuramoyl-L-alanyl-gamma-D-glutamyl-meso-2,6-diaminopimeloyl-D-alanyl-D-alanine:undecaprenyl-phosphate phospho-N-acetylmuramoyl-pentapeptide-transferase, EC 2.7.8.13
   Undecaprenylphosphate + UDP-N-acetylmuramoyl-L-alanyl-D-glutamyl-6-carboxy-L-lysyl-D-alanyl- D-alanine ⇌ UMP + Undecaprenyl-diphospho-N-acetylmuramoyl-L-alanyl-D-glutamyl-meso-2-6-diaminopimeloyl-D-alanyl-D-alanine  (cytosol)
   Genes: 1946728_._3_._peg_._275

5. UDP-N-acetyl-D-glucosamine:undecaprenyl-diphospho-N-acetylmuramoyl-L-alanyl-gamma-D-glutamyl-meso-2,6-diaminopimeloyl-D-alanyl-D-alanine 4-beta-N-acetylglucosaminlytransferase, EC 2.4.1.227
   UDP-N-acetylglucosamine + Undecaprenyl-diphospho-N-acetylmuramoyl-L-alanyl-D-glutamyl-meso-2-6-diaminopimeloyl-D-alanyl-D-alanine ⇌ UDP + Undecaprenyl-diphospho-N-acetylmuramoyl--N-acetylglucosamine-L-ala-D-glu-meso-2-6-diaminopimeloyl-D-ala-D-ala  (cytosol)
   Genes: 1946728_._3_._peg_._277

6. UDP-N-acetyl-D-glucosamine:N-acetyl-alpha-D-muramyl(oyl-L-Ala-gamma-D-Glu-L-Lys-D-Ala-D-Ala)-diphosphoundecaprenol 4-beta-N-acetylglucosaminlytransferase, EC 2.4.1.227
   UDP-N-acetylglucosamine + MurAc(oyl-L-Ala-D-gamma-Glu-L-Lys-D-Ala-D-Ala)-diphospho- undecaprenol ⇌ UDP + Undecaprenyl-diphospho-N-acetylmuramoyl-(N-acetylglucosamine)-L-alanyl-gamma-D-glutamyl-L-lysyl-D-alanyl-D-alanine  (cytosol)
   Genes: 1946728_._3_._peg_._277

7. Undecaprenyl-diphospho-N-acetylmuramoyl-(N-acetylglucosamine)-L-alanyl-gamma-D-glutamyl-L-lysyl-D-alanyl-D-alanine:ammonia ligase (ADP-forming), EC 6.3.5.-
   ATP + NH3 + Undecaprenyl-diphospho-N-acetylmuramoyl-(N-acetylglucosamine)-L-alanyl-gamma-D-glutamyl-L-lysyl-D-alanyl-D-alanine → ADP + Phosphate + H+ + Undecaprenyl-diphospho-N-acetylmuramoyl-(N-acetylglucosamine)-L-alanyl-D-isoglutaminyl-L-lysyl-D-alanyl-D-alanine  (cytosol)
   Genes: 1946728_._3_._peg_._410

Genes: 1946728_._3_._peg_._277, 1946728_._3_._peg_._275, 1946728_._3_._peg_._404, 1946728_._3_._peg_._410, 1946728_._3_._peg_._525